One subsystem of Path2Models BMID000000142626, a genome-scale metabolic model of Yersinia enterocolitica subsp. palearctica serotype O:3 (strain DSM 13030 / CIP 106945 / Y11): 2 reactions and 3 genes.
The model assigns no subsystems; reactions are grouped by the KEGG pathway of their KEGG reaction, so a group may be only a fragment of its pathway. Arrows are two-way because the pipeline did not curate directions.

- 2-oxoglutarate + L-phenylalanine <-> keto-phenylpyruvate + L-glutamate in the intracellular. L-Phenylalanine:2-oxoglutarate aminotransferase (EC 2.6.1.1, 2.6.1.24, 2.6.1.42, 2.6.1.5, 2.6.1.57, 2.6.1.58, 2.6.1.60, 2.6.1.7, 2.6.1.9), encoded by Y11_RS12970 [Y11_27521] or hisC [Y11_16541] or Y11_RS10600 [Y11_22481].
- pyruvate + L-phenylalanine <-> keto-phenylpyruvate + L-alanine zwitterion in the intracellular. L-phenylalanine:pyruvate aminotransferase (EC 2.6.1.58), encoded by hisC [Y11_16541] or Y11_RS10600 [Y11_22481] or Y11_RS12970 [Y11_27521].

Subsystem: Tropane, piperidine and pyridine alkaloid biosynthesis